Cardiolipin Biosynthesis CL(16:1(9Z)/18:2(9Z,12Z)/20:4(5Z,8Z,11Z,14Z)/20:3(11Z,14Z,17Z)) (SMP0284669)

Organism: Mus musculus
Category: Metabolite Pathway / Metabolic

Description
Cardiolipin (CL) is an important component of the inner mitochondrial membrane where it constitutes about 20% of the total lipid composition. It is essential for the optimal function of numerous enzymes that are involved in mitochondrial energy metabolism (Wikipedia). Cardiolipin biosynthesis occurs mainly in the mitochondria, but there also exists an alternative synthesis route for CDP-diacylglycerol that takes place in the endoplasmic reticulum. This second route may supplement this pathway. All membrane-localized enzymes are coloured dark green in the image. First, dihydroxyacetone phosphate (or glycerone phosphate) from glycolysis is used by the cytosolic enzyme glycerol-3-phosphate dehydrogenase [NAD(+)] to synthesize sn-glycerol 3-phosphate. Second, the mitochondrial outer membrane enzyme glycerol-3-phosphate acyltransferase esterifies an acyl-group to the sn-1 position of sn-glycerol 3-phosphate to form 1-acyl-sn-glycerol 3-phosphate (lysophosphatidic acid or LPA). Third, the enzyme 1-acyl-sn-glycerol-3-phosphate acyltransferase converts LPA into phosphatidic acid (PA or 1,2-diacyl-sn-glycerol 3-phosphate) by esterifying an acyl-group to the sn-2 position of the glycerol backbone. PA is then transferred to the inner mitochondrial membrane to continue cardiolipin synthesis. Fourth, magnesium-dependent phosphatidate cytidylyltransferase catalyzes the conversion of PA into CDP-diacylglycerol. Fifth, CDP-diacylglycerol--glycerol-3-phosphate 3-phosphatidyltransferase synthesizes phosphatidylglycerophosphate (PGP). Sixth, phosphatidylglycerophosphatase and protein-tyrosine phosphatase dephosphorylates PGP to form phosphatidylglycerol (PG). Last, cardiolipin synthase catalyzes the synthesis of cardiolipin by transferring a phosphatidyl group from a second CDP-diacylglycerol to PG. It requires a divalent metal cation cofactor.

Reactions among these elements
1. Dihydroxyacetone phosphate + NADH => Glycerol 3-phosphate + NAD; enzyme: Glycerol-3-phosphate dehydrogenase [NAD(+)], cytoplasmic (Gpd1)
2. LysoPA(16:1(9Z)/0:0) + Linoleoyl-CoA => PA(16:1(9Z)/18:2(9Z,12Z)) + Coenzyme A; enzyme: 1-Acyl-sn-glycerol-3-phosphate acyltransferase epsilon (Agpat5)
3. Cytidine triphosphate + PA(16:1(9Z)/18:2(9Z,12Z)) => Pyrophosphate + CDP-DG(16:1(9Z)/18:2(9Z,12Z)); enzyme: Phosphatidate cytidylyltransferase 2 (Cds2)
4. CDP-DG(16:1(9Z)/18:2(9Z,12Z)) + Glycerol 3-phosphate => PGP(16:1(9Z)/18:2(9Z,12Z)) + Cytidine monophosphate; enzyme: CDP-diacylglycerol--glycerol-3-phosphate 3-phosphatidyltransferase, mitochondrial (Pgs1)

Proteins
Glycerol-3-phosphate dehydrogenase [NAD(+)], cytoplasmic (Gpd1, P13707); Glycerol-3-phosphate dehydrogenase [NAD(+)], cytoplasmic (Gpd1, Q5DTS5); 1-Acyl-sn-glycerol-3-phosphate acyltransferase epsilon (Agpat5, Q9D1E8); 1-acyl-sn-glycerol-3-phosphate acyltransferase epsilon (Agpat5, Q8CGN6); Phosphatidate cytidylyltransferase 2 (Cds2, Q99L43); Phosphatidate cytidylyltransferase 2 (Cds2, Q6NSU1); CDP-diacylglycerol--glycerol-3-phosphate 3-phosphatidyltransferase, mitochondrial (Pgs1, Q8BHF7); CDP-diacylglycerol--glycerol-3-phosphate 3-phosphatidyltransferase, mitochondrial (Pgs1, Q8R4R7); Phosphatidylglycerophosphatase and protein-tyrosine phosphatase 1 (Ptpmt1, Q66GT5); Phosphatidylglycerophosphatase and protein-tyrosine phosphatase 1 (Ptpmt1, Q9D622); Glycerol-3-phosphate acyltransferase; Cardiolipin synthase

Genes in the diagram
Gpam, Crls1

Metabolites
CDP-DG(16:1(9Z)/18:2(9Z,12Z)); Coenzyme A; Cytidine monophosphate; Cytidine triphosphate; Dihydroxyacetone phosphate; Glycerol 3-phosphate; Hydrogen Ion; Linoleoyl-CoA; LysoPA(16:1(9Z)/0:0); NAD; NADH; PA(16:1(9Z)/18:2(9Z,12Z)); PG(16:0/16:0); PGP(16:1(9Z)/18:2(9Z,12Z)); Phosphate; Pyrophosphate; Water

References
PMID 3027100, PMID 3755721, PMID 3015943, PMID 1721057, PMID 16682971, PMID 16141072